Gut microbiome atlas model msp_0237: Starch and sucrose metabolism
Organism: Roseburia sp. CAG:182 (metagenomic species pangenome msp_0237)
21 reactions.
The model file names no subsystems; reactions are grouped by the subsystem or pathway that their identifiers have in BiGG, VMH, KEGG or MetaCyc, so a group may be only a fragment of its pathway.

1. beta-D-Glucoside glucohydrolase, EC 3.2.1.21
   H2O + CELB => 2 beta-D-Glucose  (cytosol)

2. 1,4-beta-D-Glucan glucohydrolase, EC 3.2.1.74, 3.2.1.21
   H2O + CELB => 2 D-Glucose  (cytosol)

3. Cellobiose:orthophosphate alpha-D-glucosyltransferase, EC 2.4.1.20
   Phosphate + H+ + CELB <=> D-Glucose + Glucose-1-phosphate  (cytosol)

4. Amylomaltase (maltotriose), EC 2.4.1.25
   Maltose + Amylotriose <=> D-Glucose + Maltotetraose  (cytosol)

5. Amylomaltase (maltotetraose), EC 2.4.1.25
   Maltose + Maltotetraose <=> D-Glucose + Maltopentaose  (cytosol)

6. Amylomaltase (maltopentaose), EC 2.4.1.25
   Maltose + Maltopentaose <=> D-Glucose + Maltohexaose  (cytosol)

7. Sucrose:orthophosphate alpha-D-glucosyltransferase, EC 2.4.1.7
   Phosphate + H+ + Sucrose <=> D-Fructose + Glucose-1-phosphate  (cytosol)

8. ATP:alpha-D-glucose-1-phosphate adenyltransferase, EC 2.7.7.27
   ATP + Glucose-1-phosphate <=> PPi + ADPglucose  (cytosol)

9. CTP:D-glucose-1-phosphate cytidylyltransferase, EC 2.7.7.33
   CTP + Glucose-1-phosphate <=> PPi + CDP-glucose  (cytosol)

10. 1,4-alpha-D-Glucan:orthophosphate alpha-D-glucosyltransferase, EC 2.4.1.1
   Phosphate + H+ + Starch <=> Glucose-1-phosphate + Amylose  (cytosol)

11. UDP-D-glucuronate carboxy-lyase, EC 4.1.1.35
   H+ + UDPglucuronate <=> CO2 + UDP-xylose  (cytosol)

12. UDPglucuronate 4-epimerase, EC 5.1.3.6
   UDPglucuronate <=> UDPgalacturonate  (cytosol)

13. beta-D-Glucose 1-phosphate 1,6-phosphomutase, EC 5.4.2.6
   beta-D-Glucose 1-phosphate <=> beta-D-Glucose 6-phosphate  (cytosol)

14. Protein-N(pai)-phosphohistidine:sugar N(pai)-phosphotransferase, EC 2.7.1.69
   H+ + Sucrose + Protein N-pros-phosphohistidine => 6-Phosphosucrose + Protein histidine  (cytosol)

15. Sucrose 6-phosphate fructohydrolase, EC 3.2.1.26
   H2O + 6-Phosphosucrose => D-glucose-6-phosphate + D-Fructose  (cytosol)

16. Dextrin 6-alpha-D-glucanohydrolase, EC 3.2.1.33
   H2O + Starch => D-Glucose + Amylose  (cytosol)

17. Cyclomaltodextrin dextrin-hydrolase (decyclizing), EC 3.2.1.54
   H2O + Cyclomaltodextrin => Maltodextrin  (cytosol)

18. D-Glucoside glucohydrolase, EC 3.2.1.21
   H2O + D-Glucoside => D-Glucose + ROH  (cytosol)

19. 1,4-alpha-D-Glucan maltohydrolase, EC 3.2.1.2
   Starch => 4 D-Glucose + Maltose  (cytosol)

20. alpha-D-Glucoside glucohydrolase, EC 3.2.1.20
   H2O + Maltose => 2 D-Glucose  (cytosol)

21. Protein-N(pai)-phosphohistidine:sugar N(pai)-phosphotransferase, EC 2.7.1.69
   H+ + Maltose + Protein N-pros-phosphohistidine => maltose-6-phosphate + Protein histidine  (cytosol)